Pathway: Glyoxylate and dicarboxylate metabolism - Brucella melitensis M5-90
KEGG pathway bmg00630
Organism: Brucella melitensis M5-90 (Prokaryotes > Bacteria > Alphaproteobacteria > Brucella)
Derived from the reference map by orthology, which does not show that the pathway is active here.
Class: Metabolism > Carbohydrate metabolism

Glyoxylate cycle (module M00012, complete in this genome)
Step 1: Acetyl-CoA + Oxaloacetate <=> Citrate. Citrate + CoA <=> Acetyl-CoA + H2O + Oxaloacetate (R00351, EC 2.3.3.1). Catalysed by citrate synthase: BM590_A1148.
Step 2: Citrate <=> cis-Aconitate. Citrate <=> cis-Aconitate + H2O (R01325, EC 4.2.1.3). Catalysed by aconitate hydratase A / 2-methylisocitrate dehydratase: BM590_A0091.
Step 3: cis-Aconitate <=> Isocitrate. Isocitrate <=> cis-Aconitate + H2O (R01900, EC 4.2.1.3). Catalysed by aconitate hydratase A / 2-methylisocitrate dehydratase: BM590_A0091.
Step 4: Isocitrate => Glyoxylate. Isocitrate <=> Succinate + Glyoxylate (R00479, EC 4.1.3.1). Catalysed by isocitrate/methylisocitrate lyase: BM590_A1603.
Step 5: Acetyl-CoA + Glyoxylate <=> (S)-Malate. (S)-Malate + CoA <=> Acetyl-CoA + H2O + Glyoxylate (R00472, EC 2.3.3.9). Catalysed by malate synthase: BM590_A1638.
Step 6: (S)-Malate <=> Oxaloacetate. (S)-Malate + NAD+ <=> Oxaloacetate + NADH + H+ (R00342, EC 1.1.1.37). Catalysed by malate dehydrogenase: BM590_A1913.

Propanoyl-CoA metabolism, propanoyl-CoA => succinyl-CoA (module M00741, complete in this genome)
Step 1: Propanoyl-CoA => (S)-Methylmalonyl-CoA. ATP + Propanoyl-CoA + HCO3- <=> ADP + Orthophosphate + (S)-Methylmalonyl-CoA (R01859, EC 6.4.1.3). Catalysed by propionyl-CoA carboxylase alpha subunit: BM590_A1187; propionyl-CoA carboxylase beta subunit: BM590_A1186.
Step 2: (S)-Methylmalonyl-CoA => (R)-Methylmalonyl-CoA. (R)-Methylmalonyl-CoA <=> (S)-Methylmalonyl-CoA (R02765, EC 5.1.99.1). Catalysed by methylmalonyl-CoA/ethylmalonyl-CoA epimerase: BM590_A0828.
Step 3: (R)-Methylmalonyl-CoA <=> Succinyl-CoA (R00833, EC 5.4.99.2). Catalysed by methylmalonyl-CoA mutase: BM590_A1188.

Further reactions
Acetyl-CoA => Acetoacetyl-CoA. 2 Acetyl-CoA <=> CoA + Acetoacetyl-CoA (R00238, EC 2.3.1.9). Catalysed by acetyl-CoA C-acetyltransferase: BM590_A1765, BM590_B0424, BM590_B0760.
(2S)-Ethylmalonyl-CoA <=> (2R)-Ethylmalonyl-CoA (R09979, EC 5.1.99.1). Catalysed by methylmalonyl-CoA/ethylmalonyl-CoA epimerase: BM590_A0828.
2-Phosphoglycolate => Glycolate. 2-Phosphoglycolate + H2O <=> Glycolate + Orthophosphate (R01334, EC 3.1.3.18). Catalysed by phosphoglycolate phosphatase: BM590_A0315, BM590_A1003, BM590_A1009.
Glycolate + Oxygen <=> Glyoxylate + Hydrogen peroxide (R00475, EC 1.1.3.15). Catalysed by glycolate dehydrogenase FAD-linked subunit: BM590_B0175; glycolate dehydrogenase FAD-binding subunit: BM590_B0176; glycolate dehydrogenase iron-sulfur subunit: BM590_B0177.
Hydrogen peroxide => Oxygen. 2 Hydrogen peroxide <=> Oxygen + 2 H2O (R00009, EC 1.11.1.6). Catalysed by catalase: BM590_B0343.
Glycine => L-Serine. 5,10-Methylenetetrahydrofolate + Glycine + H2O <=> Tetrahydrofolate + L-Serine (R00945, EC 2.1.2.1). Catalysed by glycine hydroxymethyltransferase: BM590_A0774.
Hydroxypyruvate => D-Glycerate. D-Glycerate + NAD+ <=> Hydroxypyruvate + NADH + H+ (R01388, EC 1.1.1.26, 1.1.1.81). Catalysed by glyoxylate reductase: BM590_A2165; glyoxylate/hydroxypyruvate reductase: BM590_A0005.
Hydroxypyruvate => D-Glycerate. D-Glycerate + NADP+ <=> Hydroxypyruvate + NADPH + H+ (R01392, EC 1.1.1.79, 1.1.1.81). Catalysed by glyoxylate/hydroxypyruvate reductase: BM590_A0005.
Glycine => Ammonia. Glycine + Tetrahydrofolate + NAD+ <=> 5,10-Methylenetetrahydrofolate + Ammonia + CO2 + NADH + H+ (R01221, EC 1.4.1.27). Catalysed by glycine cleavage system P protein (glycine dehydrogenase): gcvP (BM590_B0691); dihydrolipoyl dehydrogenase: BM590_A1124, BM590_A1905, lpdA (BM590_B0499); glycine cleavage system T protein (aminomethyltransferase): gcvT (BM590_B0693); glycine cleavage system H protein: gcvH (BM590_B0692).
Glycolate <=> Glyoxylate. Glycolate + NADP+ <=> Glyoxylate + NADPH + H+ (R00465, EC 1.1.1.79). Catalysed by glyoxylate/hydroxypyruvate reductase: BM590_A0005.
Glycolate => Glyoxylate. Glycolate + Acceptor <=> Glyoxylate + Reduced acceptor (R00476, EC 1.1.99.14). Catalysed by glycolate dehydrogenase FAD-linked subunit: BM590_B0175; glycolate dehydrogenase FAD-binding subunit: BM590_B0176; glycolate dehydrogenase iron-sulfur subunit: BM590_B0177.
Glycolate <=> Glyoxylate. Glycolate + NAD+ <=> Glyoxylate + NADH + H+ (R00717, EC 1.1.1.26). Catalysed by glyoxylate reductase: BM590_A2165.
L-Glutamate => L-Glutamine. ATP + L-Glutamate + Ammonia <=> ADP + Orthophosphate + L-Glutamine (R00253, EC 6.3.1.2). Catalysed by glutamine synthetase: BM590_A1005, BM590_B0698, BM590_B0731.
D-Glycerate => 2-Phospho-D-glycerate. D-Glycerate + ATP <=> 2-Phospho-D-glycerate + ADP (R08572, EC 2.7.1.165). Catalysed by glycerate 2-kinase: BM590_A0382.
Acetate => Acetyl-CoA. ATP + Acetate + CoA <=> AMP + Diphosphate + Acetyl-CoA (R00235, EC 6.2.1.1). Catalysed by acetyl-CoA synthetase: BM590_A1804, BM590_B0426.
4-Hydroxy-2-oxoglutarate <=> Pyruvate + Glyoxylate (R00470, EC 4.1.3.42). Catalysed by 2-dehydro-3-deoxyphosphogluconate aldolase / (4S)-4-hydroxy-2-oxoglutarate aldolase: BM590_B0087.
N-Formylderivatives => Formate. N-Formyl-L-glutamate + H2O <=> Formate + L-Glutamate (R00525, EC 3.5.1.68). Catalysed by N-formylglutamate deformylase: hutG (BM590_B0898).
N-Formylderivatives => Formate. 10-Formyltetrahydrofolate + H2O <=> Formate + Tetrahydrofolate (R00944, EC 3.5.1.10). Catalysed by formyltetrahydrofolate deformylase: purU (BM590_B0873).

Modules complete in this genome
Glyoxylate cycle (M00012)
Propanoyl-CoA metabolism, propanoyl-CoA => succinyl-CoA (M00741)
Glycine cleavage system (M00621)
